Fatty Acid Degradation in Porphyromonas gingivalis W83
Subsystem of 242619.8 (emmamglass/PATHGENN), a genome-scale metabolic model of Porphyromonas gingivalis W83. It holds 5 reactions and 5 genes.
The model file names no subsystems; reactions are grouped by the subsystem or pathway that their identifiers have in BiGG, VMH, KEGG or MetaCyc, so a group may be only a fragment of its pathway.
Gene identifiers with a prefix, such as fnu:FN1424, appear to be sequence matches in KEGG and can belong to other species.

- Butyryl-CoA + FAD <-> Crotonyl-CoA + FADH2 in the cytosol. Butanoyl-CoA:oxygen 2-oxidoreductase (EC 1.3.3.6, 1.3.8.1, 1.3.99.-), encoded by fnu:FN1424 or pgi:PG_1076 or lbj:LBJ_1648 or ctc:CTC_01387.
- H2O + Crotonyl-CoA <-> (S)-3-Hydroxybutyryl-CoA in the cytosol. Probable Enoyl-Coa Hydratase/Isomerase (EC 4.2.1.-, 4.2.1.17, 4.2.1.55), encoded by pgi:PG_1079.
- (2E)-Dodecenoyl-CoA + FADH2 -> Lauroyl-CoA + FAD in the cytosol. Lauroyl-CoA:(acceptor) 2,3-oxidoreductase (EC 1.3.3.6, 1.3.99.-, 1.3.99.13), encoded by lbj:LBJ_1648.
- (2E)-Octenoyl-CoA + FADH2 -> Octanoyl-CoA + FAD in the cytosol. Octanoyl-CoA:oxygen 2-oxidoreductase (EC 1.3.3.6, 1.3.99.-, 1.3.99.13), encoded by lbj:LBJ_1648.
- (2E)-Decenoyl-CoA + FADH2 -> Decanoyl-CoA + FAD in the cytosol. Decanoyl-CoA:(acceptor) 2,3-oxidoreductase (EC 1.3.3.6, 1.3.99.-, 1.3.99.13), encoded by lbj:LBJ_1648.

Genes: fnu:FN1424, pgi:PG_1076, lbj:LBJ_1648, ctc:CTC_01387, pgi:PG_1079